Cupriavidus_0 (cgj-tang/MAMBO_MCMC_run): Cysteine and methionine metabolism
Organism: an organism or community that the file does not name
16 reactions and 22 genes.
The model file names no subsystems; reactions are grouped by the subsystem or pathway that their identifiers have in BiGG, VMH, KEGG or MetaCyc, so a group may be only a fragment of its pathway.

- H2O + S-Adenosyl-homocysteine ⇌ Adenine + S-Ribosylhomocysteine in the cytosol_0. S-Adenosyl-L-homocysteine homocysteinylribohydrolase (EC 3.2.2.9), encoded by (kb|g.551.peg.3533) and (kb|g.551.peg.3533).
- H2O + 5-Methylthioadenosine ⇌ Adenine + 5-Methylthio-D-ribose in the cytosol_0. Methylthioadenosine methylthioribohydrolase (EC 3.2.2.16, 3.2.2.9), encoded by (kb|g.551.peg.3533) and (kb|g.551.peg.3533).
- Acetyl-CoA + L-Serine → CoA + O-Acetyl-L-serine in the cytosol_0. serine O-acetyltransferase (EC 2.3.1.30), encoded by kb|g.551.peg.662.
- H2S + O-Acetyl-L-serine → Acetate + H+ + L-Cysteine in the cytosol_0. O3-Acetyl-L-serine acetate-lyase (adding hydrogen sulfide) (EC 2.5.1.47, 2.5.1.65), encoded by kb|g.551.peg.4100.
- H2O + L-Cysteine → NH3 + Pyruvate + H2S in the cytosol_0. L-Cysteine L-homocysteine-lyase (deaminating) (EC 4.1.99.1, 4.4.1.1, 4.4.1.28), encoded by (kb|g.551.peg.3633) or (kb|g.551.peg.1442).
- H2S + O-Acetyl-L-homoserine → Acetate + H+ + Homocysteine in the cytosol_0. O-Acetyl-L-homoserine acetate-lyase (adding methanethiol) (EC 2.5.1.49, 4.2.99.10), encoded by (kb|g.551.peg.2582) or (kb|g.551.peg.780) or (kb|g.551.peg.5205) or (kb|g.551.peg.6261).
- Homocysteine + 5-Methyltetrahydropteroyltri-L-glutamate ⇌ L-Methionine + Tetrahydropteroyltri-L-glutamate in the cytosol_0. 5-Methyltetrahydropteroyltri-L-glutamate:L-homocysteine (EC 2.1.1.14), encoded by kb|g.551.peg.4988.
- Homocysteine + 5-Methyltetrahydrofolate ⇌ L-Methionine + Tetrahydrofolate in the cytosol_0. 5-Methyltetrahydrofolate:L-homocysteine S-methyltransferase (EC 2.1.1.13), encoded by (kb|g.551.peg.6316) or (kb|g.551.peg.6544).
- H2O + ATP + L-Methionine → Phosphate + PPi + S-Adenosyl-L-methionine in the cytosol_0. ATP:L-methione S-adenosyltransferase (EC 2.5.1.6), encoded by (kb|g.551.peg.2647) or (kb|g.551.peg.6348).
- S-Adenosyl-L-methionine + H+ → CO2 + S-Adenosylmethioninamine in the cytosol_0. S-Adenosyl-L-methionine carboxy-lyase (EC 4.1.1.50), encoded by kb|g.551.peg.3290.
- Putrescine + S-Adenosylmethioninamine → H+ + 5-Methylthioadenosine + Spermidine in the cytosol_0. S-Adenosylmethioninamine:putrescine 3-aminopropyltransferase (EC 2.5.1.16), encoded by (kb|g.551.peg.3487) or (kb|g.551.peg.2794) or (kb|g.551.peg.2459).
- H2O + L-Methionine + trdox ⇌ L-Methionine S-oxide + trdrd in the cytosol_0. L-methionine:oxidized-thioredoxin S-oxidoreductase (EC 1.8.4.13, 1.8.4.14), encoded by (kb|g.551.peg.304) or (kb|g.551.peg.4904).
- H2S2O3 + O-Acetyl-L-homoserine + trdrd → Acetate + Sulfite + Homocysteine + trdox in the cytosol_0. O-Acetyl-L-homoserine acetate-lyase (adding methanethiol), encoded by (kb|g.551.peg.2582) or (kb|g.551.peg.780) or (kb|g.551.peg.5205) or (kb|g.551.peg.6261).
- H2O + S-Adenosyl-homocysteine ⇌ Homocysteine + Adenosine in the cytosol_0. S-Adenosyl-L-homocysteine hydrolase (EC 3.3.1.1), encoded by kb|g.551.peg.6188.
- H2S + O-Succinyl-L-homoserine → Succinate + H+ + Homocysteine in the cytosol_0. O-Succinyl-L-homoserine succinate-lyase (adding cysteine) (EC 2.5.1.-, 2.5.1.48), encoded by (kb|g.551.peg.2582) or (kb|g.551.peg.780) or (kb|g.551.peg.5205).
- Acetyl-CoA + L-Homoserine → CoA + O-Acetyl-L-homoserine in the cytosol_0. Acetyl-CoA:L-homoserine O-acetyltransferase (EC 2.3.1.31), encoded by kb|g.551.peg.6570.